A KEGG organism pathway
Organism: Pseudomonas mosselii (Prokaryotes > Bacteria > other Gammaproteobacteria > Pseudomonas)
Derived from the reference map by orthology, which does not show that the pathway is active here.
Only part of this genome's gene assignments is listed here.

Reaction sequence 1 (genes listed for only part of it):
(1) Palmitoyl-CoA => trans-Hexadec-2-enoyl-CoA. Palmitoyl-CoA + FAD <=> trans-Hexadec-2-enoyl-CoA + FADH2 (R01279, EC 1.3.8.7, 1.3.99.-). Catalysed by acyl-CoA dehydrogenase: CLJ08_20715, CLJ08_23195; acyl-CoA dehydrogenase: fadE (CLJ08_05005).
(2) trans-Hexadec-2-enoyl-CoA <=> (S)-3-Hydroxyhexadecanoyl-CoA. (S)-3-Hydroxyhexadecanoyl-CoA <=> trans-Hexadec-2-enoyl-CoA + H2O (R04738, EC 4.2.1.17). Catalysed by enoyl-CoA hydratase: CLJ08_03955, CLJ08_25480; 3-hydroxyacyl-CoA dehydrogenase / enoyl-CoA hydratase / 3-hydroxybutyryl-CoA epimerase / enoyl-CoA isomerase: fadB (CLJ08_21640).
(3) (S)-3-Hydroxyhexadecanoyl-CoA <=> 3-Oxopalmitoyl-CoA. (S)-3-Hydroxyhexadecanoyl-CoA + NAD+ <=> 3-Oxopalmitoyl-CoA + NADH + H+ (R04737, EC 1.1.1.35). Catalysed by 3-hydroxyacyl-CoA dehydrogenase / enoyl-CoA hydratase / 3-hydroxybutyryl-CoA epimerase / enoyl-CoA isomerase: fadB.
(4) 3-Oxopalmitoyl-CoA <=> Tetradecanoyl-CoA + Acetyl-CoA. Tetradecanoyl-CoA + Acetyl-CoA <=> CoA + 3-Oxopalmitoyl-CoA (R03991, EC 2.3.1.16). Catalysed by acetyl-CoA acyltransferase: fadA (CLJ08_21645).
(5) Tetradecanoyl-CoA => trans-Tetradec-2-enoyl-CoA. Tetradecanoyl-CoA + FAD <=> trans-Tetradec-2-enoyl-CoA + FADH2 (R03990, EC 1.3.8.7, 1.3.99.-). Catalysed by acyl-CoA dehydrogenase: CLJ08_20715, CLJ08_23195; acyl-CoA dehydrogenase: fadE.
(6) trans-Tetradec-2-enoyl-CoA <=> (S)-3-Hydroxytetradecanoyl-CoA. (S)-3-Hydroxytetradecanoyl-CoA <=> trans-Tetradec-2-enoyl-CoA + H2O (R04740, EC 4.2.1.17). Catalysed by enoyl-CoA hydratase: CLJ08_03955, CLJ08_25480; 3-hydroxyacyl-CoA dehydrogenase / enoyl-CoA hydratase / 3-hydroxybutyryl-CoA epimerase / enoyl-CoA isomerase: fadB.
(7) (S)-3-Hydroxytetradecanoyl-CoA <=> 3-Oxotetradecanoyl-CoA. (S)-3-Hydroxytetradecanoyl-CoA + NAD+ <=> 3-Oxotetradecanoyl-CoA + NADH (R04739, EC 1.1.1.35). Catalysed by 3-hydroxyacyl-CoA dehydrogenase / enoyl-CoA hydratase / 3-hydroxybutyryl-CoA epimerase / enoyl-CoA isomerase: fadB.
(8) 3-Oxotetradecanoyl-CoA <=> Lauroyl-CoA + Acetyl-CoA. Lauroyl-CoA + Acetyl-CoA <=> CoA + 3-Oxotetradecanoyl-CoA (R03858, EC 2.3.1.16). Catalysed by acetyl-CoA acyltransferase: fadA.
(9) Lauroyl-CoA => 2-trans-Dodecenoyl-CoA. Lauroyl-CoA + FAD <=> 2-trans-Dodecenoyl-CoA + FADH2 (R03857, EC 1.3.8.7, 1.3.99.-). Catalysed by acyl-CoA dehydrogenase: CLJ08_20715, CLJ08_23195; acyl-CoA dehydrogenase: fadE.
(10) 2-trans-Dodecenoyl-CoA <=> (S)-3-Hydroxydodecanoyl-CoA. (S)-3-Hydroxydodecanoyl-CoA <=> 2-trans-Dodecenoyl-CoA + H2O (R04170, EC 4.2.1.17). Catalysed by enoyl-CoA hydratase: CLJ08_03955, CLJ08_25480; 3-hydroxyacyl-CoA dehydrogenase / enoyl-CoA hydratase / 3-hydroxybutyryl-CoA epimerase / enoyl-CoA isomerase: fadB.
(11) (S)-3-Hydroxydodecanoyl-CoA <=> 3-Oxododecanoyl-CoA. (S)-3-Hydroxydodecanoyl-CoA + NAD+ <=> 3-Oxododecanoyl-CoA + NADH + H+ (R04741, EC 1.1.1.35). Catalysed by 3-hydroxyacyl-CoA dehydrogenase / enoyl-CoA hydratase / 3-hydroxybutyryl-CoA epimerase / enoyl-CoA isomerase: fadB.
(12) 3-Oxododecanoyl-CoA <=> Decanoyl-CoA + Acetyl-CoA. Decanoyl-CoA + Acetyl-CoA <=> CoA + 3-Oxododecanoyl-CoA (R04742, EC 2.3.1.16). Catalysed by acetyl-CoA acyltransferase: fadA.
(13) Decanoyl-CoA => trans-Dec-2-enoyl-CoA. Decanoyl-CoA + FAD <=> trans-Dec-2-enoyl-CoA + FADH2 (R04754, EC 1.3.8.7, 1.3.99.-). Catalysed by acyl-CoA dehydrogenase: CLJ08_20715, CLJ08_23195; acyl-CoA dehydrogenase: fadE.
(14) trans-Dec-2-enoyl-CoA <=> (S)-Hydroxydecanoyl-CoA. (S)-Hydroxydecanoyl-CoA <=> trans-Dec-2-enoyl-CoA + H2O (R04744, EC 4.2.1.17). Catalysed by enoyl-CoA hydratase: CLJ08_03955, CLJ08_25480; 3-hydroxyacyl-CoA dehydrogenase / enoyl-CoA hydratase / 3-hydroxybutyryl-CoA epimerase / enoyl-CoA isomerase: fadB.
(15) (S)-Hydroxydecanoyl-CoA <=> 3-Oxodecanoyl-CoA. Reaction R04743.
(16) 3-Oxodecanoyl-CoA <=> Octanoyl-CoA + Acetyl-CoA. Octanoyl-CoA + Acetyl-CoA <=> CoA + 3-Oxodecanoyl-CoA (R03778, EC 2.3.1.16). Catalysed by acetyl-CoA acyltransferase: fadA.
(17) Octanoyl-CoA => trans-Oct-2-enoyl-CoA. Octanoyl-CoA + FAD <=> trans-Oct-2-enoyl-CoA + FADH2 (R03777, EC 1.3.8.7, 1.3.99.-). Catalysed by acyl-CoA dehydrogenase: CLJ08_20715, CLJ08_23195; acyl-CoA dehydrogenase: fadE.
(18) trans-Oct-2-enoyl-CoA <=> (S)-3-Hydroxyoctanoyl-CoA. (S)-3-Hydroxyoctanoyl-CoA <=> trans-Oct-2-enoyl-CoA + H2O (R04746, EC 4.2.1.17). Catalysed by enoyl-CoA hydratase: CLJ08_03955, CLJ08_25480; 3-hydroxyacyl-CoA dehydrogenase / enoyl-CoA hydratase / 3-hydroxybutyryl-CoA epimerase / enoyl-CoA isomerase: fadB.
(19) (S)-3-Hydroxyoctanoyl-CoA <=> 3-Oxooctanoyl-CoA. (S)-3-Hydroxyoctanoyl-CoA + NAD+ <=> 3-Oxooctanoyl-CoA + NADH + H+ (R04745, EC 1.1.1.35). Catalysed by 3-hydroxyacyl-CoA dehydrogenase / enoyl-CoA hydratase / 3-hydroxybutyryl-CoA epimerase / enoyl-CoA isomerase: fadB.
(20) 3-Oxooctanoyl-CoA <=> Hexanoyl-CoA + Acetyl-CoA. Hexanoyl-CoA + Acetyl-CoA <=> CoA + 3-Oxooctanoyl-CoA (R04747, EC 2.3.1.16). Catalysed by acetyl-CoA acyltransferase: fadA.
(21) Hexanoyl-CoA => trans-Hex-2-enoyl-CoA. Hexanoyl-CoA + FAD <=> trans-Hex-2-enoyl-CoA + FADH2 (R04751, EC 1.3.8.1, 1.3.8.7, 1.3.99.-). Catalysed by butyryl-CoA dehydrogenase: CLJ08_03960; acyl-CoA dehydrogenase: CLJ08_20715, CLJ08_23195; acyl-CoA dehydrogenase: fadE.
(22) trans-Hex-2-enoyl-CoA <=> (S)-Hydroxyhexanoyl-CoA. (S)-Hydroxyhexanoyl-CoA <=> trans-Hex-2-enoyl-CoA + H2O (R04749, EC 4.2.1.17). Catalysed by enoyl-CoA hydratase: CLJ08_03955, CLJ08_25480; 3-hydroxyacyl-CoA dehydrogenase / enoyl-CoA hydratase / 3-hydroxybutyryl-CoA epimerase / enoyl-CoA isomerase: fadB.
(23) (S)-Hydroxyhexanoyl-CoA <=> 3-Oxohexanoyl-CoA. (S)-Hydroxyhexanoyl-CoA + NAD+ <=> 3-Oxohexanoyl-CoA + NADH + H+ (R04748, EC 1.1.1.35). Catalysed by 3-hydroxyacyl-CoA dehydrogenase / enoyl-CoA hydratase / 3-hydroxybutyryl-CoA epimerase / enoyl-CoA isomerase: fadB.
(24) 3-Oxohexanoyl-CoA <=> Butanoyl-CoA + Acetyl-CoA. Acetyl-CoA + Butanoyl-CoA <=> CoA + 3-Oxohexanoyl-CoA (R01177, EC 2.3.1.16, 2.3.1.9). Catalysed by acetyl-CoA C-acetyltransferase: CLJ08_03965, CLJ08_16655, CLJ08_17060, CLJ08_23825, CLJ08_24320; acetyl-CoA acyltransferase: fadA.
(25) Butanoyl-CoA <=> Crotonoyl-CoA. Butanoyl-CoA + FAD <=> FADH2 + Crotonoyl-CoA (R01175, EC 1.3.8.1, 1.3.8.7, 1.3.99.-). Catalysed by butyryl-CoA dehydrogenase: CLJ08_03960; acyl-CoA dehydrogenase: CLJ08_20715, CLJ08_23195; acyl-CoA dehydrogenase: fadE.
(26) Crotonoyl-CoA <=> (S)-3-Hydroxybutanoyl-CoA. (S)-3-Hydroxybutanoyl-CoA <=> Crotonoyl-CoA + H2O (R03026, EC 4.2.1.17). Catalysed by enoyl-CoA hydratase: CLJ08_03955, CLJ08_25480; 3-hydroxyacyl-CoA dehydrogenase / enoyl-CoA hydratase / 3-hydroxybutyryl-CoA epimerase / enoyl-CoA isomerase: fadB.
(27) (S)-3-Hydroxybutanoyl-CoA <=> Acetoacetyl-CoA. (S)-3-Hydroxybutanoyl-CoA + NAD+ <=> Acetoacetyl-CoA + NADH + H+ (R01975, EC 1.1.1.35). Catalysed by 3-hydroxyacyl-CoA dehydrogenase / enoyl-CoA hydratase / 3-hydroxybutyryl-CoA epimerase / enoyl-CoA isomerase: fadB.
(28) Acetoacetyl-CoA <=> Acetyl-CoA. 2 Acetyl-CoA <=> CoA + Acetoacetyl-CoA (R00238, EC 2.3.1.16, 2.3.1.9). Catalysed by acetyl-CoA C-acetyltransferase: CLJ08_03965, CLJ08_16655, CLJ08_17060, CLJ08_23825, CLJ08_24320; acetyl-CoA acyltransferase: fadA.

Reaction sequence 2 (genes listed for only part of it):
(1) Acetyl-[acyl-carrier protein] + Malonyl-[acyl-carrier protein] => Acetoacetyl-[acp]. Acetyl-[acyl-carrier protein] + Malonyl-[acyl-carrier protein] <=> Acetoacetyl-[acp] + CO2 + Acyl-carrier protein (R04355, EC 2.3.1.179). Catalysed by 3-oxoacyl-[acyl-carrier-protein] synthase II: fabF (CLJ08_04870).
(2) Acetoacetyl-[acp] => (3R)-3-Hydroxybutanoyl-[acyl-carrier protein]. Reaction R04533.
(3) (3R)-3-Hydroxybutanoyl-[acyl-carrier protein] => But-2-enoyl-[acyl-carrier protein]. (3R)-3-Hydroxybutanoyl-[acyl-carrier protein] <=> But-2-enoyl-[acyl-carrier protein] + H2O (R04428, EC 4.2.1.59). Catalysed by 3-hydroxyacyl-[acyl-carrier protein] dehydratase / trans-2-decenoyl-[acyl-carrier protein] isomerase: CLJ08_04305; 3-hydroxyacyl-[acyl-carrier-protein] dehydratase: fabZ (CLJ08_18755).
(4) But-2-enoyl-[acyl-carrier protein] => Butyryl-[acp]. Reaction R04429 or R04430.
(5) Butyryl-[acp] + Malonyl-[acyl-carrier protein] => 3-Oxohexanoyl-[acp]. Butyryl-[acp] + Malonyl-[acyl-carrier protein] <=> 3-Oxohexanoyl-[acp] + CO2 + Acyl-carrier protein (R04952, EC 2.3.1.179). Catalysed by 3-oxoacyl-[acyl-carrier-protein] synthase II: fabF.
(6) 3-Oxohexanoyl-[acp] => (3R)-3-Hydroxyhexanoyl-[acyl-carrier protein]. Reaction R04953.
(7) (3R)-3-Hydroxyhexanoyl-[acyl-carrier protein] => trans-Hex-2-enoyl-[acp]. (3R)-3-Hydroxyhexanoyl-[acyl-carrier protein] <=> trans-Hex-2-enoyl-[acp] + H2O (R04954, EC 4.2.1.59). Catalysed by 3-hydroxyacyl-[acyl-carrier protein] dehydratase / trans-2-decenoyl-[acyl-carrier protein] isomerase: CLJ08_04305; 3-hydroxyacyl-[acyl-carrier-protein] dehydratase: fabZ.
(8) trans-Hex-2-enoyl-[acp] => Hexanoyl-[acp]. Reaction R04955 or R04956.
(9) Hexanoyl-[acp] + Malonyl-[acyl-carrier protein] => 3-Oxooctanoyl-[acp]. Hexanoyl-[acp] + Malonyl-[acyl-carrier protein] <=> 3-Oxooctanoyl-[acp] + CO2 + Acyl-carrier protein (R04957, EC 2.3.1.179). Catalysed by 3-oxoacyl-[acyl-carrier-protein] synthase II: fabF.
(10) 3-Oxooctanoyl-[acp] => (3R)-3-Hydroxyoctanoyl-[acyl-carrier protein]. Reaction R04536.
(11) (3R)-3-Hydroxyoctanoyl-[acyl-carrier protein] => trans-Oct-2-enoyl-[acp]. (3R)-3-Hydroxyoctanoyl-[acyl-carrier protein] <=> trans-Oct-2-enoyl-[acp] + H2O (R04537, EC 4.2.1.59). Catalysed by 3-hydroxyacyl-[acyl-carrier protein] dehydratase / trans-2-decenoyl-[acyl-carrier protein] isomerase: CLJ08_04305; 3-hydroxyacyl-[acyl-carrier-protein] dehydratase: fabZ.
(12) trans-Oct-2-enoyl-[acp] => Octanoyl-[acp]. Reaction R04958 or R04959.
(13) Octanoyl-[acp] + Malonyl-[acyl-carrier protein] => 3-Oxodecanoyl-[acp]. Octanoyl-[acp] + Malonyl-[acyl-carrier protein] <=> 3-Oxodecanoyl-[acp] + CO2 + Acyl-carrier protein (R04960, EC 2.3.1.179). Catalysed by 3-oxoacyl-[acyl-carrier-protein] synthase II: fabF.
(14) 3-Oxodecanoyl-[acp] => (3R)-3-Hydroxydecanoyl-[acyl-carrier protein]. Reaction R04534.
(15) (3R)-3-Hydroxydecanoyl-[acyl-carrier protein] => trans-Dec-2-enoyl-[acp]. (3R)-3-Hydroxydecanoyl-[acyl-carrier protein] <=> trans-Dec-2-enoyl-[acp] + H2O (R04535, EC 4.2.1.59). Catalysed by 3-hydroxyacyl-[acyl-carrier protein] dehydratase / trans-2-decenoyl-[acyl-carrier protein] isomerase: CLJ08_04305; 3-hydroxyacyl-[acyl-carrier-protein] dehydratase: fabZ.
(16) trans-Dec-2-enoyl-[acp] => Decanoyl-[acp]. Reaction R04961 or R04962.
(17) Decanoyl-[acp] + Malonyl-[acyl-carrier protein] => 3-Oxododecanoyl-[acp]. Decanoyl-[acp] + Malonyl-[acyl-carrier protein] <=> 3-Oxododecanoyl-[acp] + CO2 + Acyl-carrier protein (R04963, EC 2.3.1.179). Catalysed by 3-oxoacyl-[acyl-carrier-protein] synthase II: fabF.
(18) 3-Oxododecanoyl-[acp] => (3R)-3-Hydroxydodecanoyl-[acyl-carrier protein]. Reaction R04964.
(19) (3R)-3-Hydroxydodecanoyl-[acyl-carrier protein] => trans-Dodec-2-enoyl-[acp]. (3R)-3-Hydroxydodecanoyl-[acyl-carrier protein] <=> trans-Dodec-2-enoyl-[acp] + H2O (R04965, EC 4.2.1.59). Catalysed by 3-hydroxyacyl-[acyl-carrier protein] dehydratase / trans-2-decenoyl-[acyl-carrier protein] isomerase: CLJ08_04305; 3-hydroxyacyl-[acyl-carrier-protein] dehydratase: fabZ.
(20) trans-Dodec-2-enoyl-[acp] => Dodecanoyl-[acyl-carrier protein]. Reaction R04724 or R04725.
(21) Dodecanoyl-[acyl-carrier protein] + Malonyl-[acyl-carrier protein] => 3-Oxotetradecanoyl-[acp]. Dodecanoyl-[acyl-carrier protein] + Malonyl-[acyl-carrier protein] <=> 3-Oxotetradecanoyl-[acp] + CO2 + Acyl-carrier protein (R04726, EC 2.3.1.179). Catalysed by 3-oxoacyl-[acyl-carrier-protein] synthase II: fabF.
(22) 3-Oxotetradecanoyl-[acp] => (3R)-3-Hydroxytetradecanoyl-[acyl-carrier protein]. Reaction R04566.
(23) (3R)-3-Hydroxytetradecanoyl-[acyl-carrier protein] => trans-Tetradec-2-enoyl-[acp]. (3R)-3-Hydroxytetradecanoyl-[acyl-carrier protein] <=> trans-Tetradec-2-enoyl-[acp] + H2O (R04568, EC 4.2.1.59). Catalysed by 3-hydroxyacyl-[acyl-carrier protein] dehydratase / trans-2-decenoyl-[acyl-carrier protein] isomerase: CLJ08_04305; 3-hydroxyacyl-[acyl-carrier-protein] dehydratase: fabZ.
(24) trans-Tetradec-2-enoyl-[acp] => Tetradecanoyl-[acp]. Reaction R04966 or R04967.
(25) Tetradecanoyl-[acp] + Malonyl-[acyl-carrier protein] => 3-Oxohexadecanoyl-[acp]. Tetradecanoyl-[acp] + Malonyl-[acyl-carrier protein] <=> 3-Oxohexadecanoyl-[acp] + CO2 + Acyl-carrier protein (R04968, EC 2.3.1.179). Catalysed by 3-oxoacyl-[acyl-carrier-protein] synthase II: fabF.
(26) 3-Oxohexadecanoyl-[acp] => (3R)-3-Hydroxypalmitoyl-[acyl-carrier protein]. Reaction R04543.
(27) (3R)-3-Hydroxypalmitoyl-[acyl-carrier protein] => trans-Hexadec-2-enoyl-[acp]. (3R)-3-Hydroxypalmitoyl-[acyl-carrier protein] <=> trans-Hexadec-2-enoyl-[acp] + H2O (R04544, EC 4.2.1.59). Catalysed by 3-hydroxyacyl-[acyl-carrier protein] dehydratase / trans-2-decenoyl-[acyl-carrier protein] isomerase: CLJ08_04305; 3-hydroxyacyl-[acyl-carrier-protein] dehydratase: fabZ.
(28) trans-Hexadec-2-enoyl-[acp] => Hexadecanoyl-[acp]. Reaction R04969 or R04970.

Further reactions:
  Acetyl-CoA => Malonyl-CoA. ATP + Acetyl-CoA + HCO3- <=> ADP + Orthophosphate + Malonyl-CoA (R00742, EC 6.4.1.2). Catalysed by acetyl-CoA carboxylase, biotin carboxylase subunit: CLJ08_24145.
  Malonyl-CoA => Malonyl-[acyl-carrier protein]. Malonyl-CoA + Acyl-carrier protein <=> CoA + Malonyl-[acyl-carrier protein] (R01626, EC 2.3.1.39). Catalysed by [acyl-carrier-protein] S-malonyltransferase: fabD (CLJ08_04885).
  Hexadecanoic acid => Palmitoyl-CoA. ATP + Hexadecanoic acid + CoA <=> AMP + Palmitoyl-CoA + Diphosphate (R01280, EC 6.2.1.3). Catalysed by long-chain-fatty-acid---CoA ligase: CLJ08_19670, CLJ08_19675.
  Hexadecanoyl-[acp] => 3-Oxostearoyl-[acp]. Hexadecanoyl-[acp] + Malonyl-[acyl-carrier protein] <=> 3-Oxostearoyl-[acp] + Acyl-carrier protein + CO2 (R07762, EC 2.3.1.179). Catalysed by 3-oxoacyl-[acyl-carrier-protein] synthase II: fabF.
  (3R)-3-Hydroxyoctadecanoyl-[acyl-carrier protein] => (2E)-Octadecenoyl-[acp]. (3R)-3-Hydroxyoctadecanoyl-[acyl-carrier protein] <=> (2E)-Octadecenoyl-[acp] + H2O (R07764, EC 2.3.1.-, 4.2.1.-). Catalysed by 3-hydroxyacyl-[acyl-carrier-protein] dehydratase: fabZ.

Name of this pathway: Fatty acid metabolism - Pseudomonas mosselii
KEGG pathway pmol01212
Class: Pathway map

Modules complete in this genome:
  beta-Oxidation, acyl-CoA synthesis (M00086)
  Fatty acid biosynthesis, elongation (M00083)
  beta-Oxidation (M00087)
